One subsystem of AGORA2 Staphylococcus aureus M1076, a genome-scale metabolic model of Staphylococcus aureus M1076, version 2.01: 10 reactions and 10 genes.

- L-Glutamate 1-semialdehyde ⇌ 5-Amino-4-oxopentanoate in the cytosol. glutamate-1-semialdehyde aminotransferase (EC 5.4.3.8), encoded by U5I_RS10200 or U5I_RS11315.
- 2 5-Amino-4-oxopentanoate → 2 Water + proton + Porphobilinogen in the cytosol. Porphobilinogen Synthase (EC 4.2.1.24), encoded by U5I_RS10205.
- Water + 4 Porphobilinogen → Hydroxymethylbilane + 4 Ammonium in the cytosol. Hydroxymethylbilane Synthase (EC 2.5.1.61, 4.3.1.8), encoded by U5I_RS10215.
- Hydroxymethylbilane → Water + Uroporphyrinogen III in the cytosol. Uroporphyrinogen-Iii Synthase (EC 4.2.1.75), encoded by U5I_RS10210.
- 4 proton + Uroporphyrinogen III → 4 Carbon dioxide + Coproporphyrinogen III in the cytosol. Uroporphyrinogen Decarboxylase (Uroporphyrinogen Iii) (EC 4.1.1.37), encoded by U5I_RS11035.
- Coproporphyrinogen III + 2 proton + O2 → 2 Carbon dioxide + 2 Water + Protoporphyrinogen IX in the cytosol. Coproporphyrinogen Oxidase (O2 Required) (EC 1.3.3.3), encoded by U5I_RS09800.
- 3 O2 + 2 Protoporphyrinogen IX → 6 Water + 2 Protoporphyrin in the cytosol. protoporphyrin hydrolase (EC 1.3.3.4), encoded by U5I_RS11025.
- Fe2+ + Protoporphyrin → 2 proton + Protoheme in the cytosol. Ferrochelatase, Cytosol, encoded by U5I_RS11030.
- Farnesyl diphosphate + Water + Protoheme → Heme O + Diphosphate in the cytosol. Heme O synthase (EC 2.5.1.-), encoded by U5I_RS07195.
- UroporphyrinogenI + 4 proton → 4 Carbon dioxide + Coproporphyrinogen I in the cytosol. uroporphyrinogen decarboxylase (uroporphyrinogen I) (EC 4.1.1.37), encoded by U5I_RS11035.

Subsystem: Heme synthesis